One subsystem of 762948.4 (emmamglass/ProbioticsAndWomensHealth), a genome-scale metabolic model of Rothia dentocariosa ATCC 17931: 15 reactions and 13 genes.
The model file names no subsystems; reactions are grouped by the subsystem or pathway that their identifiers have in BiGG, VMH, KEGG or MetaCyc, so a group may be only a fragment of its pathway.
Identifiers like rdn:HMPREF0733_11494 are KEGG genes, often of other species, which seem to stand in for this genome's matching genes.

reaction | equation | compartment | EC | gene rule | PMID
Propionyl-Coa Carboxylase | Propionyl-CoA + H2CO3 + ATP → D-methylmalonyl-CoA + ADP + Phosphate + H+ | cytosol | 6.4.1.3 | rdn:HMPREF0733_11494 or rdn:HMPREF0733_11485 | -
Isovaleryl-Coa Dehydrogenase | Isovaleryl-CoA + FAD ⇌ Dimethylacryloyl-CoA + FADH2 | cytosol | 1.3.8.4, 1.3.99.10, 1.3.99.3 | aak:AA2016_5728 or rdn:HMPREF0733_11794 or tgl:HFZ77_04825 or kit:CFP65_6121 | -
Enoyl-Coa Hydratase, 3-Hydroxyisovaleryl-Coa Forming | H2O + Dimethylacryloyl-CoA ⇌ 3-Hydroxyisovaleryl-CoA | cytosol | 4.2.1.17 | dex:HWD60_13890 | -
(S)-3-Hydroxyisobutyryl-CoA hydro-lyase | Methacrylyl-CoA + H2O ⇌ (S)-3-Hydroxyisobutyryl-CoA | cytosol | 4.2.1.17 | dex:HWD60_13890 | -
Unsaturated Acyl-Coa Hydratase | 2-methyl-3-hydroxy-butyryl-CoA ⇌ Tiglyl-CoA + H2O | cytosol | 4.2.1.17 | dex:HWD60_13890 | -
Valine Transaminase | 2-Oxoglutarate + L-Valine ⇌ L-Glutamate + 3-Methyl-2-oxobutanoate | cytosol | 2.6.1.42, 2.6.1.6 | rdn:HMPREF0733_12186 | -
Isoleucine Transaminase | L-Isoleucine + 2-Oxoglutarate ⇌ L-Glutamate + 3MOP | cytosol | 2.6.1.42 | rdn:HMPREF0733_12186 | -
BRANCHED-CHAINAMINOTRANSFERLEU-RXN | L-Leucine + 2-Oxoglutarate ⇌ L-Glutamate + 4MOP | cytosol | 2.6.1.42, 2.6.1.6, 2.6.1.67 | rdn:HMPREF0733_12186 | -
L-3-Amino-isobutanoate:2-oxoglutarate aminotransferase | L-3-Amino-isobutyrate + 2-Oxoglutarate ⇌ L-Glutamate + 3-Oxo-2-methylpropanoate | cytosol | 2.6.1.22 | rdn:HMPREF0733_11936 | -
(S)-Methylmalonate semialdehyde:NAD+ oxidoreductase | 3-Oxo-2-methylpropanoate + H2O + NAD ⇌ Methylmalonate + NADH + 2 H+ | cytosol | 1.2.1.3 | rdn:HMPREF0733_11439 | -
3-methyl-2-oxobutanoate dehydrogenase, 4-Methyl-2-oxopentanoate transforming | TPP + 4MOP + H+ ⇌ CO2 + 3-Methyl-1-hydroxybutyl-TPP | cytosol | 1.2.4.4 | vbl:L21SP4_02476 or sta:STHERM_c19760 | -
3-methyl-2-oxobutanoate dehydrogenase, 3-Methyl-2-oxopentanoate transforming | 3MOP + TPP + H+ ⇌ 2-Methyl-1-hydroxybutyl-TPP + CO2 | cytosol | 1.2.4.4 | vbl:L21SP4_02476 or sta:STHERM_c19760 | -
3-methyl-2-oxobutanoate dehydrogenase | TPP + H+ + 3-Methyl-2-oxobutanoate ⇌ CO2 + 2-Methyl-1-hydroxypropyl-TPP | cytosol | 1.2.4.4 | vbl:L21SP4_02476 or sta:STHERM_c19760 | -
3-methyl-2-oxobutanoate dehydrogenase, 2-Methyl-1-hydroxypropyl-ThPP transforming | 2-Methyl-1-hydroxypropyl-TPP + Lipoamide ⇌ TPP + S-(2-Methylpropionyl)-dihydrolipoamide | cytosol | 1.2.4.4 | vbl:L21SP4_02476 or sta:STHERM_c19760 | -
3-Hydroxy-2-methylpropanoate:NAD+ oxidoreductase | (2R)-3-hydroxy-2-methylpropanoate + NAD ⇌ (2S)-2-methyl-3-oxopropanoate + NADH + H+ | cytosol | 1.1.1.31, 1.1.1.35 | blut:EW640_11700 | -

Genes: vbl:L21SP4_02476, sta:STHERM_c19760, rdn:HMPREF0733_11494, rdn:HMPREF0733_11485, aak:AA2016_5728, rdn:HMPREF0733_11794, tgl:HFZ77_04825, kit:CFP65_6121, rdn:HMPREF0733_11439, dex:HWD60_13890, rdn:HMPREF0733_12186, rdn:HMPREF0733_11936, blut:EW640_11700

Subsystem: Valine, leucine and isoleucine degradation